bin5.fa_assembly.RAST.mdl (vicru93/Community-scale-metabolic-modelling-in-AD): Pyruvate metabolism
Organism: an organism or community that the file does not name
7 reactions and 21 genes.
The model file names no subsystems; reactions are grouped by the subsystem or pathway that their identifiers have in BiGG, VMH, KEGG or MetaCyc, so a group may be only a fragment of its pathway.

1. (R)-Lactate:NAD+ oxidoreductase, EC 1.1.1.28
   NAD + D-Lactate <-> NADH + Pyruvate + H+  (cytosol)
   Genes: bin5.fa_assembly.RAST.CDS.392_mRNA and bin5.fa_assembly.RAST.CDS.392

2. ATP:pyruvate,phosphate phosphotransferase, EC 2.7.9.1
   ATP + Phosphate + Pyruvate -> PPi + AMP + Phosphoenolpyruvate + 2 H+  (cytosol)
   Genes: bin5.fa_assembly.RAST.CDS.2952_mRNA and bin5.fa_assembly.RAST.CDS.2544 and bin5.fa_assembly.RAST.CDS.2952 and bin5.fa_assembly.RAST.CDS.2544_mRNA

3. Acetyl-CoA:formate C-acetyltransferase, EC 2.3.1.54
   CoA + Pyruvate -> Acetyl-CoA + Formate  (cytosol)
   Genes: bin5.fa_assembly.RAST.CDS.1677_mRNA and bin5.fa_assembly.RAST.CDS.2053_mRNA and bin5.fa_assembly.RAST.CDS.2053 and bin5.fa_assembly.RAST.CDS.342_mRNA and bin5.fa_assembly.RAST.CDS.2202 and bin5.fa_assembly.RAST.CDS.342 and bin5.fa_assembly.RAST.CDS.1677 and bin5.fa_assembly.RAST.CDS.2202_mRNA

4. Acetyl phosphate phosphohydrolase, EC 3.6.1.7
   H2O + Acetylphosphate -> Phosphate + Acetate + H+  (cytosol)
   Genes: bin5.fa_assembly.RAST.CDS.1190

5. (S)-Malate:NADP+ oxidoreductase(oxaloacetate-decarboxylating), EC 1.1.1.40
   NADP + L-Malate -> NADPH + CO2 + Pyruvate  (cytosol)
   Genes: bin5.fa_assembly.RAST.CDS.1923_mRNA and bin5.fa_assembly.RAST.CDS.1923

6. Dihydrolipoamide:NAD+ oxidoreductase, EC 1.8.1.4
   NAD + Dihydrolipoamide <-> NADH + H+ + Lipoamide  (cytosol)
   Genes: bin5.fa_assembly.RAST.CDS.529 and bin5.fa_assembly.RAST.CDS.529_mRNA

7. (R)-S-Lactoylglutathione methylglyoxal-lyase (isomerizing), EC 4.4.1.5
   (R)-S-Lactoylglutathione <-> GSH + 2-Oxopropanal  (cytosol)
   Genes: bin5.fa_assembly.RAST.CDS.2746 and bin5.fa_assembly.RAST.CDS.2746_mRNA

Genes: bin5.fa_assembly.RAST.CDS.392_mRNA, bin5.fa_assembly.RAST.CDS.392, bin5.fa_assembly.RAST.CDS.2952_mRNA, bin5.fa_assembly.RAST.CDS.2544, bin5.fa_assembly.RAST.CDS.2952, bin5.fa_assembly.RAST.CDS.2544_mRNA, bin5.fa_assembly.RAST.CDS.1190, bin5.fa_assembly.RAST.CDS.1923_mRNA, bin5.fa_assembly.RAST.CDS.1923, bin5.fa_assembly.RAST.CDS.529, bin5.fa_assembly.RAST.CDS.529_mRNA, bin5.fa_assembly.RAST.CDS.1677_mRNA, bin5.fa_assembly.RAST.CDS.2053_mRNA, bin5.fa_assembly.RAST.CDS.2053, bin5.fa_assembly.RAST.CDS.342_mRNA, bin5.fa_assembly.RAST.CDS.2202, bin5.fa_assembly.RAST.CDS.342, bin5.fa_assembly.RAST.CDS.1677, bin5.fa_assembly.RAST.CDS.2202_mRNA, bin5.fa_assembly.RAST.CDS.2746, bin5.fa_assembly.RAST.CDS.2746_mRNA